Folate metabolism in Bifidobacterium breve 12L
Subsystem of AGORA2 Bifidobacterium breve 12L, a genome-scale metabolic model of Bifidobacterium breve 12L, version 2.01. It holds 21 reactions and 11 genes.

reaction | equation | compartment | EC | gene rule | PMID
ADCS: 4-amino-4-deoxychorismate synthase | chorismate + L-glutamine -> 4-amino-4-deoxychorismate + L-glutamate | cytosol | 2.6.1.85 | B12L_RS00310 | -
ADCL: 4-aminobenzoate synthase | 4-amino-4-deoxychorismate -> 4-Aminobenzoate + H+ + Pyruvate | cytosol | 4.1.3.38 | B12L_RS01195 | -
DHPS: dihydropteroate synthase | 2-Amino-4-hydroxy-6-hydroxymethyl-7,8-dihydropteridine + 4-Aminobenzoate -> Dihydropteroate + H2O | cytosol | 2.5.1.15 | B12L_RS07150 | -
DHFS: dihydrofolate synthase | ATP + Dihydropteroate + L-glutamate -> ADP + 7,8-Dihydrofolate + H+ + phosphate | cytosol | 6.3.2.12 | B12L_RS05980 and B12L_RS05980 | -
DHFOR2: dihydrofolate reductase | 7,8-Dihydrofolate + NADP+ <-> Folate + NADPH | cytosol | 1.5.1.3 | B12L_RS07510 | -
DHFR: Dihydrofolate Reductase | 7,8-Dihydrofolate + H+ + NADPH <-> NADP+ + 5,6,7,8-Tetrahydrofolate | cytosol | 1.5.1.3 | B12L_RS07510 | -
FPGS_tm: TetrahydrofolateL-glutamate gamma-ligase (ADP-forming) | ATP + L-glutamate + 5,6,7,8-Tetrahydrofolate -> ADP + H+ + phosphate + Tetrahydrofolyl-[Glu](2) | cytosol | 6.3.2.17 | B12L_RS05980 and B12L_RS05980 | -
FTHFL: Formate-Tetrahydrofolate Ligase | ATP + Formate + 5,6,7,8-Tetrahydrofolate -> 10-Formyltetrahydrofolate + ADP + phosphate | cytosol | 6.3.2.17 | B12L_RS00855 | -
FPGS7: Folylpolyglutamate Synthetase (10Fthf) | 10-Formyltetrahydrofolate + ATP + 4 L-glutamate -> 10-formyltetrahydrofolate-[Glu](5) + ADP + 3 H2O + H+ + phosphate | cytosol | 6.3.2.17 | B12L_RS05980 and B12L_RS05980 | -
MTHFC: Methenyltetrahydrofolate Cyclohydrolase | H2O + 5,10-Methenyltetrahydrofolate <-> 10-Formyltetrahydrofolate + H+ | cytosol | 3.5.4.9 | B12L_RS00855 or (B12L_RS03395 and B12L_RS03395) | -
FOLD3: dihydropteroate synthase | 2-Amino-4-hydroxy-6-hydroxymethyl-7,8-dihydropteridine diphosphate + 4-Aminobenzoate -> Dihydropteroate + Diphosphate | cytosol | 2.5.1.15 | B12L_RS07150 | -
AKP1: alkaline phosphatase (Dihydroneopterin) | 7,8-dihydroneopterin 3-triphosphate(4-) + 3 H2O -> Dihydroneopterin + 2 H+ + 3 phosphate | cytosol | 3.1.3.1 | - | -
DHNPA: dihydroneopterin aldolase | Dihydroneopterin -> 2-Amino-4-hydroxy-6-hydroxymethyl-7,8-dihydropteridine + glycolaldehyde | cytosol | 4.1.2.25 | B12L_RS07145 | -
HPPK: 2-amino-4-hydroxy-6-hydroxymethyldihydropteridine diphosphokinase | 2-Amino-4-hydroxy-6-hydroxymethyl-7,8-dihydropteridine + ATP -> 2-Amino-4-hydroxy-6-hydroxymethyl-7,8-dihydropteridine diphosphate + AMP + H+ | cytosol | 2.7.6.3 | B12L_RS07145 | -
FTHFCL: 5-Formethyltetrahydrofolate Cyclo-Ligase | 5-formyltetrahydrofolate(2-) + ATP -> ADP + 5,10-Methenyltetrahydrofolate + phosphate | cytosol | 6.3.3.2 | B12L_RS08115 | -
MTHFD: Methylenetetrahydrofolate Dehydrogenase (NADP) | 5,10-Methylenetetrahydrofolate + NADP+ <-> 5,10-Methenyltetrahydrofolate + NADPH | cytosol | 1.5.1.5 | B12L_RS03395 and B12L_RS03395 | -
METFR: methylenetetrahydrofolate reductase NADPH2 | 5-Methyltetrahydrofolate + NADP+ <-> 2 H+ + 5,10-Methylenetetrahydrofolate + NADPH | cytosol | 1.5.1.20 | B12L_RS04490 | -
r0120: GTP 7, 8-8, 9-Dihydrolase | GTP + H2O -> Formamidopyrimidine nucleoside triphosphate | cytosol | 3.5.4.16 | B12L_RS07155 | -
r0775: Formamidopyrimidine Nucleoside Triphosphate 7, 8-8, 9-Dihydrolase | Formamidopyrimidine nucleoside triphosphate + H2O -> 2,5-Diaminopyrimidine nucleoside triphosphate + Formate + H+ | cytosol | 3.5.4.16 | B12L_RS07155 | -
r0777: GTP 7, 8-8, 9-Dihydrolase | 2,5-Diaminopyrimidine nucleoside triphosphate -> 2,5-Diamino-6-(5-triphosphoryl-3,4-trihydroxy-2-oxopentyl)- amino-4-oxopyrimidine | cytosol | 3.5.4.16 | B12L_RS07155 | -
r0708: 2-Amino-4-Hydroxy-6- (Erythro-1, 2, 3-Trihydroxypropyl) Dihydropteridine Triphosphate 7, 8-8, 9-Dihydrolase | 7,8-dihydroneopterin 3-triphosphate(4-) + H2O -> 2,5-Diamino-6-(5-triphosphoryl-3,4-trihydroxy-2-oxopentyl)- amino-4-oxopyrimidine | cytosol | 3.5.4.16 | B12L_RS07155 | -

Genes: B12L_RS01195, B12L_RS00310, B12L_RS07510, B12L_RS05980, B12L_RS07145, B12L_RS07150, B12L_RS08115, B12L_RS00855, B12L_RS04490, B12L_RS03395, B12L_RS07155